KBase model GCF_000183345.1: Methane metabolism
Organism: Escherichia coli O83:H1 str. NRG 857C
4 reactions and 7 genes.
The model file names no subsystems; reactions are grouped by the subsystem or pathway that their identifiers have in BiGG, VMH, KEGG or MetaCyc, so a group may be only a fragment of its pathway.

1. D-arabino-hex-3-ulose-6-phosphate isomerase (rxn03644_c0), EC 5.3.1.27
   D-arabino-6-Phospho-hex-3-ulose <-> D-fructose-6-phosphate  (cytosol)
   Genes: NRG857_10055

2. ATP:D-fructose-6-phosphate 1-phosphotransferase (rxn00545_c0), EC 2.7.1.11
   ATP + D-fructose-6-phosphate <-> ADP + H+ + D-fructose-1,6-bisphosphate  (cytosol)
   Genes: NRG857_08635 or NRG857_19550

3. D-Fructose-1,6-bisphosphate 1-phosphohydrolase (rxn00549_c0), EC 3.1.3.11
   H2O + D-fructose-1,6-bisphosphate -> Phosphate + D-fructose-6-phosphate  (cytosol)
   Genes: NRG857_19595 or NRG857_21525

4. D-fructose-1,6-bisphosphate D-glyceraldehyde-3-phosphate-lyase (glycerone-phosphate-forming) (rxn00786_c0), EC 4.1.2.13
   D-fructose-1,6-bisphosphate <-> Glycerone-phosphate + Glyceraldehyde3-phosphate  (cytosol)
   Genes: NRG857_14340 or NRG857_10645

Genes: NRG857_08635, NRG857_19550, NRG857_19595, NRG857_21525, NRG857_14340, NRG857_10645, NRG857_10055